# Carbon fixation in photosynthetic organisms - Sulfolobus acidocaldarius DSM 639
KEGG pathway sai00710
Organism: Sulfolobus acidocaldarius DSM 639 (Prokaryotes > Archaea > Thermoproteota > Sulfolobus)
Derived from the reference map by orthology, which does not show that the pathway is active here.
Class: Metabolism > Energy metabolism

CAM (Crassulacean acid metabolism), dark (module M00168, complete in this genome):
1. Phosphoenolpyruvate + CO2 => Oxaloacetate. Orthophosphate + Oxaloacetate <=> H2O + Phosphoenolpyruvate + CO2 (R00345, EC 4.1.1.31). Catalysed by phosphoenolpyruvate carboxylase: Saci_0059.
2. Oxaloacetate => (S)-Malate. (S)-Malate + NAD+ <=> Oxaloacetate + NADH + H+ (R00342, EC 1.1.1.37). Catalysed by malate dehydrogenase: Saci_0246.

Further reactions:
  3-Phospho-D-glycerate => 3-Phospho-D-glyceroyl phosphate. ATP + 3-Phospho-D-glycerate <=> ADP + 3-Phospho-D-glyceroyl phosphate (R01512, EC 2.7.2.3). Catalysed by phosphoglycerate kinase: pgk (Saci_1355).
  3-Phospho-D-glyceroyl phosphate => D-Glyceraldehyde 3-phosphate. D-Glyceraldehyde 3-phosphate + Orthophosphate + NAD+ <=> 3-Phospho-D-glyceroyl phosphate + NADH + H+ (R01061, EC 1.2.1.59). Catalysed by glyceraldehyde-3-phosphate dehydrogenase (NAD(P)+) (phosphorylating): Saci_1356.
  3-Phospho-D-glyceroyl phosphate => D-Glyceraldehyde 3-phosphate. D-Glyceraldehyde 3-phosphate + Orthophosphate + NADP+ <=> 3-Phospho-D-glyceroyl phosphate + NADPH + H+ (R01063, EC 1.2.1.59). Catalysed by glyceraldehyde-3-phosphate dehydrogenase (NAD(P)+) (phosphorylating): Saci_1356.
  D-Glyceraldehyde 3-phosphate <=> Glycerone phosphate (R01015, EC 5.3.1.1). Catalysed by triosephosphate isomerase (TIM): tpiA (Saci_0117).
  D-Fructose 6-phosphate + D-Glyceraldehyde 3-phosphate <=> D-Erythrose 4-phosphate + D-Xylulose 5-phosphate (R01067, EC 2.2.1.1). Catalysed by transketolase: Saci_0180, Saci_0181.
  Sedoheptulose 7-phosphate + D-Glyceraldehyde 3-phosphate <=> D-Ribose 5-phosphate + D-Xylulose 5-phosphate (R01641, EC 2.2.1.1). Catalysed by transketolase: Saci_0180, Saci_0181.
  D-Ribose 5-phosphate <=> D-Ribulose 5-phosphate (R01056, EC 5.3.1.6). Catalysed by ribose 5-phosphate isomerase A: rpiA (Saci_1301).

Modules complete in this genome:
  CAM (Crassulacean acid metabolism), dark (M00168)
